yHMPu5000034710_Kluyveromyces_dobzhanskii (Yeast-Species-GEMs, models): Fatty acid metabolism
Organism: The Consensus Genome-Scale Metabolic Model of Yeast
97 reactions and 22 genes.

1. acetyl-CoA C-acyltransferase (palmitoyl-CoA) (r_0100), EC 2.3.1.16
   3-oxooctadecanoyl-CoA + CoA -> acetyl-CoA + palmitoyl-CoA  (peroxisome)
   Genes: POT1

2. acyl-CoA oxidase (hexadecanoyl-CoA) (r_0123), EC 1.3.3.6
   oxygen + palmitoyl-CoA -> hexadec-2-enoyl-CoA + hydrogen peroxide  (peroxisome)
   Genes: POX1

3. fatty-acid--CoA ligase (hexadecanoate) (r_0402), EC 6.2.1.3
   ATP + CoA + palmitate <-> AMP + diphosphate + palmitoyl-CoA  (peroxisome)
   Genes: FAA2

4. acetyl-CoA C-acyltransferase (tetracosanoyl-CoA) (r_0101), EC 2.3.1.16
   3-oxohexacosanoyl-CoA + CoA -> acetyl-CoA + tetracosanoyl-CoA  (peroxisome)
   Genes: POT1

5. acyl-CoA oxidase (tetracosanoyl-CoA) (r_2241), EC 1.3.3.6
   oxygen + tetracosanoyl-CoA -> hydrogen peroxide + trans-tetracos-2-enoyl-CoA  (peroxisome)
   Genes: POX1

6. acetyl-CoA C-acyltransferase (myristoyl-CoA) (r_0102), EC 2.3.1.16
   3-oxopalmitoyl-CoA + CoA -> acetyl-CoA + myristoyl-CoA  (peroxisome)
   Genes: POT1

7. acyl-CoA oxidase (tetradecanoyl-CoA) (r_0125), EC 1.3.3.6
   myristoyl-CoA + oxygen -> hydrogen peroxide + trans-tetradec-2-enoyl-CoA  (peroxisome)
   Genes: POX1

8. fatty-acid--CoA ligase (tetradecanoate) (r_0412), EC 6.2.1.3
   ATP + CoA + myristate <-> AMP + diphosphate + myristoyl-CoA  (peroxisome)
   Genes: FAA2

9. acetyl-CoA C-acetyltransferase (r_0103), EC 2.3.1.9
   2 acetyl-CoA <-> acetoacetyl-CoA + CoA  (cytoplasm)
   Genes: ERG10

10. acetyl-CoA C-acetyltransferase (r_0104), EC 2.3.1.9
   2 acetyl-CoA <-> acetoacetyl-CoA + CoA  (mitochondrion)
   Genes: ERG10

11. acetyl-CoA C-acyltransferase (lauroyl-CoA) (r_0105), EC 2.3.1.16
   3-oxotetradecanoyl-CoA + CoA -> acetyl-CoA + lauroyl-CoA  (peroxisome)
   Genes: POT1

12. acyl-CoA oxidase (dodecanoyl-CoA) (r_0121), EC 1.3.3.6
   lauroyl-CoA + oxygen -> hydrogen peroxide + trans-dodec-2-enoyl-CoA  (peroxisome)
   Genes: POX1

13. fatty-acid--CoA ligase (dodecanoate) (r_0400), EC 6.2.1.3
   ATP + CoA + laurate <-> AMP + diphosphate + lauroyl-CoA  (peroxisome)
   Genes: FAA2

14. acetyl-CoA C-acyltransferase (octanoyl-CoA) (r_0106), EC 2.3.1.16
   3-oxodecanoyl-CoA + CoA -> acetyl-CoA + octanoyl-CoA  (peroxisome)
   Genes: POT1

15. fatty-acid--CoA ligase (octanoate) (r_0410), EC 6.2.1.3
   ATP + CoA + octanoate <-> AMP + diphosphate + octanoyl-CoA  (peroxisome)
   Genes: FAA2

16. acyl-CoA oxidase (octanoyl-CoA) (r_2238), EC 1.3.3.6
   octanoyl-CoA + oxygen -> hydrogen peroxide + trans-oct-2-enoyl-CoA  (peroxisome)
   Genes: POX1

17. acetyl-CoA C-acyltransferase (decanoyl-CoA) (r_0107), EC 2.3.1.16
   3-oxolauroyl-CoA + CoA -> acetyl-CoA + decanoyl-CoA  (peroxisome)
   Genes: POT1

18. acyl-CoA oxidase (decanoyl-CoA) (r_0120), EC 1.3.3.6
   decanoyl-CoA + oxygen -> hydrogen peroxide + trans-dec-2-enoyl-CoA  (peroxisome)
   Genes: POX1

19. fatty-acid--CoA ligase (decanoate) (r_0399), EC 6.2.1.3
   ATP + CoA + decanoate <-> AMP + decanoyl-CoA + diphosphate  (peroxisome)
   Genes: FAA2

20. acetyl-Coa carboxylase (r_0108), EC 6.3.4.14, 6.4.1.2
   acetyl-CoA + ATP + bicarbonate -> ADP + H+ + malonyl-CoA + phosphate  (mitochondrion)
   Genes: HFA1

21. malonyl-CoA-ACP transacylase (r_0721), EC 2.3.1.39
   malonyl-CoA + ACP1 <-> carboxyacetyl-ACP + CoA  (mitochondrion)
   Genes: ACP1 and MCT1

22. B-ketoacyl-ACP synthase (acetoacetyl-ACP) (r_2142), EC 2.3.1.41
   acetyl-ACP + carboxyacetyl-ACP + H+ -> CO2 + ACP1 + acetoacetyl-ACP  (mitochondrion)
   Genes: CEM1 and ACP1

23. 3-oxoacyl-ACP reductase (3-hydroxybutanoyl-ACP) (r_2145), EC 1.1.1.100
   H+ + NADPH + acetoacetyl-ACP -> NADP(+) + 3-hydroxybutanoyl-ACP  (mitochondrion)
   Genes: OAR1

24. B-ketoacyl-ACP synthase (3-oxo-hexanoyl-ACP) (r_2143), EC 2.3.1.41
   carboxyacetyl-ACP + H+ + butanoyl-ACP -> CO2 + ACP1 + 3-oxo-hexanoyl-ACP  (mitochondrion)
   Genes: CEM1 and ACP1

25. 3-oxoacyl-ACP reductase (3-hydroxyhexanoyl-ACP) (r_2146), EC 1.1.1.100
   H+ + NADPH + 3-oxo-hexanoyl-ACP -> NADP(+) + 3-hydroxyhexanoyl-ACP  (mitochondrion)
   Genes: OAR1

26. B-ketoacyl-ACP synthase (3-oxo-octanoyl-ACP) (r_2144), EC 2.3.1.41
   carboxyacetyl-ACP + H+ + hexanoyl-ACP -> CO2 + ACP1 + 3-oxo-octanoyl-ACP  (mitochondrion)
   Genes: CEM1 and ACP1

27. 3-oxoacyl-ACP reductase (3-hydroxyoctanoyl-ACP) (r_2147), EC 1.1.1.100
   H+ + NADPH + 3-oxo-octanoyl-ACP -> NADP(+) + 3-hydroxyoctanoyl-ACP  (mitochondrion)
   Genes: OAR1

28. acetyl-CoA carboxylase, reaction (r_0109), EC 6.3.4.14
   acetyl-CoA + ATP + bicarbonate -> ADP + H+ + malonyl-CoA + phosphate  (cytoplasm)
   Genes: BPL1 and ACC1

29. fatty-acyl-CoA synthase (n-C16:0CoA) (r_2140), EC 2.3.1.86
   acetyl-CoA + 21 H+ + 7 malonyl-CoA + 14 NADPH -> 7 CO2 + 7 CoA + 7 H2O + 14 NADP(+) + palmitoyl-CoA  (cytoplasm)
   Genes: FAS1 and FAS2

30. fatty-acyl-CoA synthase (n-C18:0CoA) (r_2141), EC 2.3.1.86
   acetyl-CoA + 24 H+ + 8 malonyl-CoA + 16 NADPH -> 8 CO2 + 8 CoA + 8 H2O + 16 NADP(+) + stearoyl-CoA  (cytoplasm)
   Genes: FAS1 and FAS2

31. acyl-CoA oxidase (hexacosanoyl-CoA) (r_0122), EC 1.3.3.6
   hexacosanoyl-CoA + oxygen -> hydrogen peroxide + trans-hexacos-2-enoyl-CoA  (peroxisome)
   Genes: POX1

32. enoyl-ACP reductase (butanoyl-ACP) (r_2151), EC 1.3.1.104
   H+ + NADPH + trans-but-2-enoyl-ACP -> NADP(+) + butanoyl-ACP  (mitochondrion)
   Genes: ETR1

33. enoyl-ACP reductase (hexanoyl-ACP) (r_2152), EC 1.3.1.104
   H+ + NADPH + trans-hex-2-enoyl-ACP -> NADP(+) + hexanoyl-ACP  (mitochondrion)
   Genes: ETR1

34. enoyl-ACP reductase (octanoyl-ACP) (r_2153), EC 1.3.1.104
   H+ + NADPH + trans-oct-2-enoyl-ACP -> NADP(+) + octanoyl-ACP  (mitochondrion)
   Genes: ETR1

35. B-hydroxyacyl-CoA dehydratase (trans-tetradec-2-enoyl-CoA) (r_2168), EC 4.2.1.134
   (S)-3-hydroxytetradecanoyl-CoA <-> H2O + trans-tetradec-2-enoyl-CoA  (endoplasmic reticulum membrane)
   Genes: PHS1

36. trans-2-enoyl-CoA reductase (n-C14:0CoA) (r_2175), EC 1.3.1.93
   H+ + NADPH + trans-tetradec-2-enoyl-CoA -> myristoyl-CoA + NADP(+)  (endoplasmic reticulum membrane)
   Genes: TSC13

37. fatty-acid--CoA ligase (tetradecanoate), ER membrane (r_2195), EC 6.2.1.3
   CoA + ATP + myristate <-> myristoyl-CoA + AMP + diphosphate  (endoplasmic reticulum membrane)
   Genes: FAA4 or FAA1

38. B-hydroxyacyl-CoA dehydratase (trans-hexadec-2-enoyl-CoA) (r_2169), EC 4.2.1.134
   (S)-3-hydroxypalmitoyl-CoA <-> H2O + trans-hexadec-2-enoyl-CoA  (endoplasmic reticulum membrane)
   Genes: PHS1

39. trans-2-enoyl-CoA reductase (n-C16:0CoA) (r_2176), EC 1.3.1.93
   H+ + NADPH + trans-hexadec-2-enoyl-CoA -> palmitoyl-CoA + NADP(+)  (endoplasmic reticulum membrane)
   Genes: TSC13

40. elongase II (3-oxooctadecanoyl-CoA) (r_2156), EC 2.3.1.199
   malonyl-CoA + H+ + palmitoyl-CoA -> CO2 + CoA + 3-oxooctadecanoyl-CoA  (endoplasmic reticulum membrane)
   Genes: ELO2

41. palmitoyl-CoA desaturase (n-C16:0CoA -> n-C16:1CoA), ER membrane (r_2182), EC 1.14.19.1
   H+ + palmitoyl-CoA + oxygen + NADH -> 2 H2O + palmitoleoyl-CoA(4-) + NAD  (endoplasmic reticulum membrane)
   Genes: OLE1

42. fatty-acid--CoA ligase (hexadecenoate), ER membrane (r_2197), EC 6.2.1.3
   CoA + ATP + palmitoleate <-> palmitoleoyl-CoA(4-) + AMP + diphosphate  (endoplasmic reticulum membrane)
   Genes: FAA4 or FAA1

43. fatty-acid--CoA ligase (hexadecanoate), ER membrane (r_2196), EC 6.2.1.3
   CoA + ATP + palmitate <-> palmitoyl-CoA + AMP + diphosphate  (endoplasmic reticulum membrane)
   Genes: FAA4 or FAA1

44. B-hydroxyacyl-CoA dehydratase (trans-octadec-2-enoyl-CoA) (r_2170), EC 4.2.1.134
   3-hydroxyoctadecanoyl-CoA <-> H2O + trans-octadec-2-enoyl-CoA  (endoplasmic reticulum membrane)
   Genes: PHS1

45. trans-2-enoyl-CoA reductase (n-C18:0CoA) (r_2177), EC 1.3.1.93
   H+ + NADPH + trans-octadec-2-enoyl-CoA -> stearoyl-CoA + NADP(+)  (endoplasmic reticulum membrane)
   Genes: TSC13

46. elongase II or III (3-oxoicosanoyl-CoA) (r_2157), EC 2.3.1.199
   malonyl-CoA + H+ + stearoyl-CoA -> CO2 + CoA + 3-oxoicosanoyl-CoA  (endoplasmic reticulum membrane)
   Genes: ELO2 or ELO3

47. stearoyl-CoA desaturase (n-C18:0CoA -> n-C18:1CoA), ER membrane (r_2183), EC 1.14.19.1
   H+ + stearoyl-CoA + oxygen + NADH -> 2 H2O + NAD + oleoyl-CoA  (endoplasmic reticulum membrane)
   Genes: OLE1

48. fatty-acid--CoA ligase (octadecenoate), ER membrane (r_2199), EC 6.2.1.3
   CoA + ATP + oleate <-> oleoyl-CoA + AMP + diphosphate  (endoplasmic reticulum membrane)
   Genes: FAA4 or FAA1

49. fatty-acid--CoA ligase (octadecanoate), ER membrane (r_2198), EC 6.2.1.3
   CoA + ATP + stearate <-> stearoyl-CoA + AMP + diphosphate  (endoplasmic reticulum membrane)
   Genes: FAA4 or FAA1

50. B-hydroxyacyl-CoA dehydratase (trans-icos-2-enoyl-CoA) (r_2171), EC 4.2.1.134
   3-hydroxyicosanoyl-CoA <-> H2O + trans-icos-2-enoyl-CoA  (endoplasmic reticulum membrane)
   Genes: PHS1

51. trans-2-enoyl-CoA reductase (n-C20:0CoA) (r_2178), EC 1.3.1.93
   H+ + NADPH + trans-icos-2-enoyl-CoA -> icosanoyl-CoA + NADP(+)  (endoplasmic reticulum membrane)
   Genes: TSC13

52. elongase II or III (3-oxodocosanoyl-CoA) (r_2158), EC 2.3.1.199
   malonyl-CoA + H+ + icosanoyl-CoA -> CO2 + CoA + 3-oxodocosanoyl-CoA  (endoplasmic reticulum membrane)
   Genes: ELO2 or ELO3

53. B-hydroxyacyl-CoA dehydratase (trans-docos-2-enoyl-CoA) (r_2172), EC 4.2.1.134
   3-hydroxydocosanoyl-CoA <-> H2O + trans-docos-2-enoyl-CoA  (endoplasmic reticulum membrane)
   Genes: PHS1

54. trans-2-enoyl-CoA reductase (n-C22:0CoA) (r_2179), EC 1.3.1.93
   H+ + NADPH + trans-docos-2-enoyl-CoA -> docosanoyl-CoA + NADP(+)  (endoplasmic reticulum membrane)
   Genes: TSC13

55. elongase II or III (3-oxotetracosanoyl-CoA) (r_2159), EC 2.3.1.199
   malonyl-CoA + H+ + docosanoyl-CoA -> CO2 + CoA + 3-oxotetracosanoyl-CoA  (endoplasmic reticulum membrane)
   Genes: ELO2 or ELO3

56. B-hydroxyacyl-CoA dehydratase (trans-tetracos-2-enoyl-CoA) (r_2173), EC 4.2.1.134
   3-hydroxytetracosanoyl-CoA <-> H2O + trans-tetracos-2-enoyl-CoA  (endoplasmic reticulum membrane)
   Genes: PHS1

57. trans-2-enoyl-CoA reductase (n-C24:0CoA) (r_2180), EC 1.3.1.93
   H+ + NADPH + trans-tetracos-2-enoyl-CoA -> tetracosanoyl-CoA + NADP(+)  (endoplasmic reticulum membrane)
   Genes: TSC13

58. elongase III (3-oxohexacosanoyl-CoA) (r_2160), EC 2.3.1.199
   malonyl-CoA + H+ + tetracosanoyl-CoA -> CO2 + CoA + 3-oxohexacosanoyl-CoA  (endoplasmic reticulum membrane)
   Genes: ELO3

59. B-hydroxyacyl-CoA dehydratase (trans-hexacos-2-enoyl-CoA) (r_2174), EC 4.2.1.134
   (S)-3-hydroxyhexacosanoyl-CoA <-> H2O + trans-hexacos-2-enoyl-CoA  (endoplasmic reticulum membrane)
   Genes: PHS1

60. trans-2-enoyl-CoA reductase (n-C26:0CoA) (r_2181), EC 1.3.1.93
   H+ + NADPH + trans-hexacos-2-enoyl-CoA -> NADP(+) + hexacosanoyl-CoA  (endoplasmic reticulum membrane)
   Genes: TSC13

61. fatty-acid--CoA ligase (dodecanoate), ER membrane (r_2194), EC 6.2.1.3
   CoA + ATP + laurate <-> lauroyl-CoA + AMP + diphosphate  (endoplasmic reticulum membrane)
   Genes: FAA1

62. fatty-acid--CoA ligase (dodecanoate), lipid particle (r_2200), EC 6.2.1.3
   CoA + ATP + laurate <-> diphosphate + AMP + lauroyl-CoA  (lipid particle)
   Genes: FAA1

63. fatty-acid--CoA ligase (tetradecanoate), lipid particle (r_2201), EC 6.2.1.3
   CoA + ATP + myristate <-> diphosphate + AMP + myristoyl-CoA  (lipid particle)
   Genes: FAA4 or FAA1

64. fatty-acid--CoA ligase (hexadecanoate), lipid particle (r_2202), EC 6.2.1.3
   CoA + ATP + palmitate <-> diphosphate + AMP + palmitoyl-CoA  (lipid particle)
   Genes: FAA4 or FAA1

65. fatty-acid--CoA ligase (hexadecenoate), lipid particle (r_2203), EC 6.2.1.3
   CoA + ATP + palmitoleate <-> diphosphate + AMP + palmitoleoyl-CoA(4-)  (lipid particle)
   Genes: FAA4 or FAA1

66. fatty-acid--CoA ligase (octadecanoate), lipid particle (r_2204), EC 6.2.1.3
   CoA + ATP + stearate <-> diphosphate + AMP + stearoyl-CoA  (lipid particle)
   Genes: FAA4 or FAA1

67. fatty-acid--CoA ligase (octadecenoate), lipid particle (r_2205), EC 6.2.1.3
   CoA + ATP + oleate <-> diphosphate + AMP + oleoyl-CoA  (lipid particle)
   Genes: FAA4 or FAA1

68. fatty-acid--CoA ligase (hexadecenoate), peroxisome (r_2206), EC 6.2.1.3
   ATP + CoA + palmitoleate <-> AMP + diphosphate + palmitoleoyl-CoA(4-)  (peroxisome)
   Genes: FAA2

69. acyl-CoA oxidase (palmitoleoyl-CoA) (r_2242), EC 1.3.3.6
   oxygen + palmitoleoyl-CoA(4-) -> hydrogen peroxide + trans-2,cis-9-hexadecadienoyl-CoA  (peroxisome)
   Genes: POX1

70. fatty-acid--CoA ligase (octadecanoate), peroxisome (r_2207), EC 6.2.1.3
   ATP + CoA + stearate <-> AMP + diphosphate + stearoyl-CoA  (peroxisome)
   Genes: FAA2

71. acyl-CoA oxidase (octadecanoyl-CoA) (r_0124), EC 1.3.3.6
   oxygen + stearoyl-CoA -> hydrogen peroxide + trans-octadec-2-enoyl-CoA  (peroxisome)
   Genes: POX1

72. fatty-acid--CoA ligase (octadecenoate), peroxisome (r_2208), EC 6.2.1.3
   ATP + CoA + oleate <-> AMP + diphosphate + oleoyl-CoA  (peroxisome)
   Genes: FAA2

73. acyl-CoA oxidase (oleoyl-CoA) (r_2245), EC 1.3.3.6
   oleoyl-CoA + oxygen -> hydrogen peroxide + trans-2,cis-9-octadecadienoyl-CoA  (peroxisome)
   Genes: POX1

74. fatty-acid--CoA ligase (arachidate), cell envelope (r_2209), EC 6.2.1.3
   ATP + CoA + arachidate <-> AMP + diphosphate + icosanoyl-CoA  (cell envelope)
   Genes: FAA3

75. fatty-acid--CoA ligase (behenate), cell envelope (r_2210), EC 6.2.1.3
   ATP + CoA + behenate <-> AMP + diphosphate + docosanoyl-CoA  (cell envelope)
   Genes: FAA3

76. fatty-acid--CoA ligase (lignoceric acid), cell envelope (r_2211), EC 6.2.1.3
   ATP + CoA + lignoceric acid <-> AMP + diphosphate + tetracosanoyl-CoA  (cell envelope)
   Genes: FAA3

77. fatty-acid--CoA ligase (cerotic acid), cell envelope (r_2212), EC 6.2.1.3
   ATP + CoA + cerotic acid <-> AMP + diphosphate + hexacosanoyl-CoA  (cell envelope)
   Genes: FAA3

78. acetyl-CoA C-acyltransferase (acetyl-CoA) (r_2283), EC 2.3.1.16
   CoA + acetoacetyl-CoA -> 2 acetyl-CoA  (peroxisome)
   Genes: POT1

79. acetyl-CoA C-acyltransferase (butanoyl-CoA) (r_2284), EC 2.3.1.16
   CoA + 3-oxohexanoyl-CoA -> acetyl-CoA + butanoyl-CoA  (peroxisome)
   Genes: POT1

80. acyl-CoA oxidase (butanoyl-CoA) (r_2236), EC 1.3.3.6
   oxygen + butanoyl-CoA -> hydrogen peroxide + but-2-enoyl-CoA  (peroxisome)
   Genes: POX1

81. acetyl-CoA C-acyltransferase (hexanoyl-CoA) (r_2285), EC 2.3.1.16
   CoA + 3-oxooctanoyl-CoA -> acetyl-CoA + hexanoyl-CoA  (peroxisome)
   Genes: POT1

82. acyl-CoA oxidase (hexanoyl-CoA) (r_2237), EC 1.3.3.6
   oxygen + hexanoyl-CoA -> hydrogen peroxide + trans-hex-2-enoyl-CoA  (peroxisome)
   Genes: POX1

83. acetyl-CoA C-acyltransferase (stearoyl-CoA) (r_2286), EC 2.3.1.16
   CoA + 3-oxoicosanoyl-CoA -> acetyl-CoA + stearoyl-CoA  (peroxisome)
   Genes: POT1

84. acetyl-CoA C-acyltransferase (icosanoyl-CoA) (r_2287), EC 2.3.1.16
   CoA + 3-oxodocosanoyl-CoA -> acetyl-CoA + icosanoyl-CoA  (peroxisome)
   Genes: POT1

85. acyl-CoA oxidase (icosanoyl-CoA) (r_2239), EC 1.3.3.6
   oxygen + icosanoyl-CoA -> hydrogen peroxide + trans-icos-2-enoyl-CoA  (peroxisome)
   Genes: POX1

86. acetyl-CoA C-acyltransferase (docosanoyl-CoA) (r_2288), EC 2.3.1.16
   CoA + 3-oxotetracosanoyl-CoA -> acetyl-CoA + docosanoyl-CoA  (peroxisome)
   Genes: POT1

87. acyl-CoA oxidase (docosanoyl-CoA) (r_2240), EC 1.3.3.6
   oxygen + docosanoyl-CoA -> hydrogen peroxide + trans-docos-2-enoyl-CoA  (peroxisome)
   Genes: POX1

88. acetyl-CoA C-acyltransferase (cis-tetradec-7-enoyl-CoA) (r_2289), EC 2.3.1.16
   CoA + 3-oxo-cis-hexadec-9-enoyl-CoA -> acetyl-CoA + cis-tetradec-7-enoyl-CoA  (peroxisome)
   Genes: POT1

89. acyl-CoA oxidase (cis-tetradec-7-enoyl-CoA) (r_2243), EC 1.3.3.6
   oxygen + cis-tetradec-7-enoyl-CoA -> hydrogen peroxide + trans-2,cis-7-tetradecadienoyl-CoA  (peroxisome)
   Genes: POX1

90. acetyl-CoA C-acyltransferase (cis-dodec-5-enoyl-CoA) (r_2290), EC 2.3.1.16
   CoA + 3-oxo-cis-tetradec-7-enoyl-CoA -> acetyl-CoA + cis-dodec-5-enoyl-CoA  (peroxisome)
   Genes: POT1

91. acyl-CoA oxidase (cis-dodec-5-enoyl-CoA) (r_2244), EC 1.3.3.6
   oxygen + cis-dodec-5-enoyl-CoA -> hydrogen peroxide + trans-2,cis-5-dodecadienoyl-CoA  (peroxisome)
   Genes: POX1

92. acetyl-CoA C-acyltransferase (cis-dec-3-enoyl-CoA) (r_2291), EC 2.3.1.16
   CoA + 3-oxo-cis-dodec-5-enoyl-CoA -> acetyl-CoA + cis-dec-3-enoyl-CoA  (peroxisome)
   Genes: POT1

93. acetyl-CoA C-acyltransferase (cis-hexadec-7-enoyl-CoA) (r_2292), EC 2.3.1.16
   CoA + 3-oxo-cis-octadec-9-enoyl-CoA -> acetyl-CoA + cis-hexadec-7-enoyl-CoA  (peroxisome)
   Genes: POT1

94. acyl-CoA oxidase (cis-hexadec-7-enoyl-CoA) (r_2246), EC 1.3.3.6
   oxygen + cis-hexadec-7-enoyl-CoA -> hydrogen peroxide + trans-2,cis-7-hexadecadienoyl-CoA  (peroxisome)
   Genes: POX1

95. acetyl-CoA C-acyltransferase (cis-tetradec-5-enoyl-CoA) (r_2293), EC 2.3.1.16
   CoA + 3-oxo-cis-hexadec-7-enoyl-CoA -> acetyl-CoA + cis-tetradec-5-enoyl-CoA  (peroxisome)
   Genes: POT1

96. acyl-CoA oxidase (cis-tetradec-5-enoyl-CoA) (r_2247), EC 1.3.3.6
   oxygen + cis-tetradec-5-enoyl-CoA -> hydrogen peroxide + trans-2,cis-5-tetradecadienoyl-CoA  (peroxisome)
   Genes: POX1

97. acetyl-CoA C-acyltransferase (cis-dodec-3-enoyl-CoA) (r_2294), EC 2.3.1.16
   CoA + 3-oxo-cis-tetradec-5-enoyl-CoA -> acetyl-CoA + cis-dodec-3-enoyl-CoA  (peroxisome)
   Genes: POT1